One subsystem of AGORA2 Corynebacterium matruchotii NCTC10254, a genome-scale metabolic model of Corynebacterium matruchotii NCTC10254, version 2.01: 112 reactions and 97 genes.

1. Demand for ATP, Cytosolic
   ATP + H2O → ADP + H+ + phosphate  (cytosol)
   MetaNetX MNXR892

2. DNA replication
   → DNA replication  (cytosol)
   Genes: DR045_RS03050 and DR045_RS03995 and unknown gene and DR045_RS04075 and DR045_RS00490 and DR045_RS05085 and unknown gene and DR045_RS04060 and DR045_RS05415 and DR045_RS10375 and unknown genes and DR045_RS03190 and DR045_RS11075 and DR045_RS04100 and unknown gene and (DR045_RS09095 or DR045_RS04530) and DR045_RS08210 and DR045_RS08200 and unknown gene and DR045_RS08560 and DR045_RS06155 and DR045_RS05355

3. Protein biosynthesis
   → Protein biosynthesis  (cytosol)
   Genes: unknown gene and DR045_RS04535 and DR045_RS05020 and DR045_RS01875 and DR045_RS02245 and DR045_RS08040 and DR045_RS01895 and DR045_RS01890 and DR045_RS01500 and DR045_RS02230 and DR045_RS10300 and DR045_RS01885 and DR045_RS02070 and DR045_RS10285 and DR045_RS02370 and DR045_RS02270 and DR045_RS07055 and DR045_RS10275 and DR045_RS02235 and DR045_RS02625 and DR045_RS12665 and DR045_RS01975 and DR045_RS08325 and DR045_RS02075 and DR045_RS01960 and DR045_RS01810 and DR045_RS10845 and DR045_RS10290 and DR045_RS04105 and unknown gene and DR045_RS01965 and DR045_RS10295 and DR045_RS04525 and DR045_RS01985 and DR045_RS08570 and DR045_RS02275 and DR045_RS08065 and DR045_RS07185 and DR045_RS10950 and unknown gene and DR045_RS01980 and DR045_RS02260 and unknown gene and DR045_RS02080 and DR045_RS09730 and DR045_RS08060 and DR045_RS07250 and DR045_RS12235 and DR045_RS10180 and DR045_RS04315 and unknown gene and DR045_RS02255 and DR045_RS09600 and DR045_RS02280 and unknown gene and DR045_RS02240 and DR045_RS02365 and DR045_RS08845 and DR045_RS10710 and DR045_RS01970 and unknown gene and DR045_RS08685 and DR045_RS02265 and DR045_RS00230 and DR045_RS08670 and DR045_RS08730 and DR045_RS02570 and DR045_RS08045 and DR045_RS11885 and DR045_RS02575 and DR045_RS05435 and DR045_RS02250 and DR045_RS10280 and DR045_RS12190 and DR045_RS01805 and DR045_RS12195 and DR045_RS09345

4. RNA transcription
   → RNA transcription  (cytosol)
   Genes: DR045_RS02560 and unknown gene and DR045_RS08995 and DR045_RS01880 and DR045_RS04185 and unknown gene and DR045_RS04110 and DR045_RS02555 and unknown genes and DR045_RS05145 and DR045_RS09710 and DR045_RS09400

Boundary reactions, cytosol, leaves the system: 2-(Hydroxymethyl)phenol; 4-Hydroxy-benzyl alcohol; 5-deoxyribose; Hydroquinone; Biotin; teichuronic acid (GlcA + GalNac, 45 repeating unit).

Boundary reactions, extracellular space, both ways: meso-2,6-Diaminoheptanedioate; Acetate; N-acetyl-D-glucosamine; Adenine; L-alanine; L-alanyl-L-aspartate; L-alanyl-L-glutamine; L-alanyl-L-glutamate; L-alanylglycine; L-alanyl-L-histidine; L-alanyl-L-leucine; L-alanyl-L-threonine; Arbutin; L-arginine; L-asparagine; Biotin; calcium(2+); Cadmium; L-cysteinylglycine; Choline; Citrate; Chloride; Carbon dioxide; Co2+; Cu2+; Cytidine; Dextrin; 2-deoxy-D-ribose; Fe2+; Fe3+; Folate; D-Fructose; galactitol; D-Glucosamine; D-glucose; L-glutamine; L-glutamate; Glycyl-L-asparagine; Glycyl-L-aspartate; glycine betaine; Glycerol 3-phosphate; Gly-Cys; Glycyl-L-glutamine; Glycyl-L-glutamate; Glycylleucine; Glycyl-L-methionine; Glycylphenylalanine; Glycylproline; Glycyl-L-tyrosine; Guanosine; proton; Water; Hg2+; Hypoxanthine; L-isoleucine; potassium; L-lactate; L-leucine; Maltose; Maltohexaose; maltotriose; D-Mannose; D-Methionine; L-methionine; L-methionyl-L-alanine; L-methionine-R-sulfoxide; L-Methionine Sulfoxide; magnesium; Mn2+; D-Mannitol; Sodium; Ammonium; NMN; Nitrite; Nitrate; O2; octadecanoate (n-C18:0); Ornithine; Lead; Protoheme; hydrogenphosphate; (R)-Pantothenate; Diphosphate; L-proline; Putrescine; D-ribose; Riboflavin; Salicin; D-glucitol; L-serine; sulfate; Spermidine; Succinate; Sucrose; Thiamin; Trehalose; L-tyrosine; uracil; L-valine; Zinc.

Boundary reactions, cytosol, both ways: Produced biomass; Peptidoglycan polymer (n-1 subunits).

Subsystem: Exchange/demand reaction